miBC2022_Pumilibacter_muris_CLA_AA_M08-draft (thh32/MiMiC2): L-phenylalanine biosynthesis I
Organism: an organism or community that the file does not name
3 reactions and 3 genes.

1. L-Tryptophan:2-oxoglutarate aminotransferase (rxn00483_c0), EC 2.6.1.1, 2.6.1.57, 2.6.1.27
   2-Oxoglutarate + L-Tryptophan <-> L-Glutamate + Indolepyruvate  (cytosol)
   Genes: NODE_2_length_407529_cov_358.911617_253705_252524 or NODE_3_length_264418_cov_367.729160_204916_205986
   KEGG R00684; MetaNetX MNXR104947

2. L-Phenylalanine:2-oxoglutarate aminotransferase (rxn00493_c0), EC 2.6.1.1, 2.6.1.57, 2.6.1.27
   2-Oxoglutarate + L-Phenylalanine <-> L-Glutamate + Phenylpyruvate  (cytosol)
   Genes: NODE_2_length_407529_cov_358.911617_253705_252524 or NODE_2_length_407529_cov_358.911617_192367_191366 or NODE_3_length_264418_cov_367.729160_204916_205986
   MetaNetX MNXR102631

3. 5-Hydroxy-L-tryptophan:2-oxoglutarate aminotransferase (rxn01947_c0), EC 2.6.1.1, 2.6.1.57, 2.6.1.27
   2-Oxoglutarate + 5-Hydroxy-L-tryptophan <-> L-Glutamate + 5-Hydroxyindolepyruvate  (cytosol)
   Genes: NODE_2_length_407529_cov_358.911617_253705_252524 or NODE_3_length_264418_cov_367.729160_204916_205986
   MetaNetX MNXR107675

Genes: NODE_2_length_407529_cov_358.911617_253705_252524, NODE_3_length_264418_cov_367.729160_204916_205986, NODE_2_length_407529_cov_358.911617_192367_191366